Starch and sucrose metabolism in Streptococcus mutans N66
Subsystem of AGORA2 Streptococcus mutans N66, a genome-scale metabolic model of Streptococcus mutans N66, version 2.01. It holds 22 reactions and 14 genes.

- Maltose + maltotriose → D-glucose + Maltotetraose in the cytosol. Amylomaltase (maltotriose) (EC 2.4.1.25), encoded by SMU76_RS05515.
- H2O + alpha-Methyl-D-glucoside ⇌ D-glucose + methanol in the cytosol. beta-glucosidase (methyl-alpha-D-glucoside) (EC 3.2.1.21), encoded by SMU76_RS09490.
- H2O + beta-Methylglucoside ⇌ D-glucose + methanol in the cytosol. beta-glucosidase (EC 3.2.1.21), encoded by SMU76_RS09490.
- Maltose + phosphate ⇌ beta D-Glucose 1-phosphate + D-glucose in the cytosol. Maltose phosphorylase (EC 2.4.1.8), encoded by WP_032527963.1 and unknown gene.
- phosphate + Trehalose ⇌ beta D-Glucose 1-phosphate + D-glucose in the cytosol. alpha,alpha-Trehalose:orthophosphate beta-D-glucosyltransferase (EC 2.4.1.64), encoded by WP_032527963.1 and unknown gene.
- 2 Sucrose ⇌ 1F-beta-D-Fructosylsucrose + D-glucose in the cytosol. Sucrose:sucrose 1F-beta-D-fructosyltransferase, encoded by SMU76_RS01965 or WP_002290353.1.
- Maltose + Maltotetraose → D-glucose + maltopentaose in the cytosol. Amylomaltase (maltotetraose) (EC 2.4.1.25), encoded by SMU76_RS05515.
- Maltose + maltopentaose → D-glucose + Maltohexaose in the cytosol. Amylomaltase (maltopentaose) (EC 2.4.1.25), encoded by SMU76_RS05515.
- Maltose + Maltohexaose → D-glucose + maltoheptaose in the cytosol. Amylomaltase (maltohexaose) (EC 2.4.1.25), encoded by SMU76_RS05515.
- maltoheptaose + phosphate ⇌ D-Glucose 1-phosphate + Maltohexaose in the cytosol. Maltodextrin phosphorylase (maltoheptaose) (EC 2.4.1.1), encoded by SMU76_RS05520.
- 3-Phospho-D-glyceroyl phosphate + D-Glucose 1-phosphate ⇌ 3-Phospho-D-glycerate + Alpha-D-Glucose 1,6-bisphosphate in the cytosol. 3 phospho D glyceroyl phosphate alpha D glucose 1 phosphate 6 phosphotransferase, encoded by SMU76_RS05980.
- maltopentaose + phosphate ⇌ D-Glucose 1-phosphate + Maltotetraose in the cytosol. Maltodextrin phosphorylase (maltopentaose) (EC 2.4.1.1), encoded by SMU76_RS05520.
- Maltohexaose + phosphate ⇌ D-Glucose 1-phosphate + maltopentaose in the cytosol. Maltodextrin phosphorylase (maltohexaose) (EC 2.4.1.1), encoded by SMU76_RS05520.
- 8 H2O + starch, structure 1 (1,6-{7[1,4-Glc], 4[1,4-Glc]}) → 8 D-glucose + starch, structure 2 (1,6-{2[1,4-Glc], [1,4-Glc]}) in the extracellular space. Alpha-Amylase, Extracellular (Strch1 -> Strch2), no gene assigned.
- H2O + starch, structure 2 (1,6-{2[1,4-Glc], [1,4-Glc]}) → D-glucose + Maltose in the extracellular space. Oligo-1, 6-Glucosidase (Strch2 ->Strch3), Extracellular, no gene assigned.
- cellobiose + H2O → 2 D-glucose in the cytosol. 1,4-beta-D-Glucan glucohydrolase (EC 3.2.1.21), encoded by SMU76_RS09490.
- H2O + Sucrose 6-phosphate → D-Fructose + D-Glucose 6-phosphate in the cytosol. beta-fructofuranosidase (EC 3.2.1.26), encoded by SMU76_RS02660.
- ADP alpha-D-glucoside(2-) → ADP + Glycogen + H+ in the cytosol. glycogen synthase (ADPGlc) (EC 2.4.1.21), encoded by SMU76_RS05645.
- Glycogen + phosphate → D-Glucose 1-phosphate in the cytosol. glycogen phosphorylase, encoded by SMU76_RS05520 or (WP_002262947.1 or SMU76_RS05650).
- H2O + Maltose → 2 D-glucose in the cytosol. Alpha-Glucosidase (EC 3.2.1.20), encoded by WP_002290459.1 or SMU76_RS00685.
- H2O + Maltose 6-phosphate → D-Glucose 6-phosphate + D-glucose in the cytosol. maltose-6-phosphate hydrolase (EC 3.2.1.122), no gene assigned.
- H2O + alpha,alpha-Trehalose 6-phosphate → D-Glucose 6-phosphate + D-glucose in the cytosol. trehalose-6-phosphate hydrolase (EC 3.2.1.93), encoded by SMU76_RS09185.